A KEGG organism pathway
Organism: Alistipes sp. dk3624 (Prokaryotes > Bacteria > Bacteroidota > Alistipes)
Genes are placed on KEGG's reference pathway by orthology. The organism may not use every step.

## Reaction sequence 1 (genes listed for only part of it)
1) GTP => Formamidopyrimidine nucleoside triphosphate. GTP + H2O <=> Formamidopyrimidine nucleoside triphosphate (R00428, EC 3.5.4.16). Catalysed by GTP cyclohydrolase IA: folE (GFH31_08595).
2) Formamidopyrimidine nucleoside triphosphate => 2,5-Diaminopyrimidine nucleoside triphosphate. Formamidopyrimidine nucleoside triphosphate + H2O <=> 2,5-Diaminopyrimidine nucleoside triphosphate + Formate (R05046, EC 3.5.4.16). Catalysed by GTP cyclohydrolase IA: folE.
3) 2,5-Diaminopyrimidine nucleoside triphosphate <=> 2,5-Diamino-6-(5'-triphosphoryl-3',4'-trihydroxy-2'-oxopentyl)-amino-4-oxopyrimidine (R05048, EC 3.5.4.16). Catalysed by GTP cyclohydrolase IA: folE.
4) 2,5-Diamino-6-(5'-triphosphoryl-3',4'-trihydroxy-2'-oxopentyl)-amino-4-oxopyrimidine => 7,8-Dihydroneopterin 3'-triphosphate. 7,8-Dihydroneopterin 3'-triphosphate + H2O <=> 2,5-Diamino-6-(5'-triphosphoryl-3',4'-trihydroxy-2'-oxopentyl)-amino-4-oxopyrimidine (R04639, EC 3.5.4.16). Catalysed by GTP cyclohydrolase IA: folE.
5) 7,8-Dihydroneopterin 3'-triphosphate => Dihydroneopterin phosphate. Reaction R04638. No gene is listed for this step.
6) Dihydroneopterin phosphate => 7,8-Dihydroneopterin. Reaction R04621. No gene is listed for this step.
- Alternative to steps 5-6: 7,8-Dihydroneopterin 3'-triphosphate => 7,8-Dihydroneopterin. 7,8-Dihydroneopterin 3'-triphosphate + 3 H2O <=> 7,8-Dihydroneopterin + 3 Orthophosphate (R04620, EC 3.1.3.1). Catalysed by alkaline phosphatase: GFH31_06310.
7) 7,8-Dihydroneopterin => 6-(Hydroxymethyl)-7,8-dihydropterin. 7,8-Dihydroneopterin <=> Glycolaldehyde + 6-(Hydroxymethyl)-7,8-dihydropterin (R03504, EC 4.1.2.25). Catalysed by 7,8-dihydroneopterin aldolase/epimerase/oxygenase: folB (GFH31_07720); dihydroneopterin aldolase / 2-amino-4-hydroxy-6-hydroxymethyldihydropteridine diphosphokinase: folK (GFH31_08540).
8) 6-(Hydroxymethyl)-7,8-dihydropterin => 6-Hydroxymethyl-7,8-dihydropterin diphosphate. ATP + 6-(Hydroxymethyl)-7,8-dihydropterin <=> AMP + 6-Hydroxymethyl-7,8-dihydropterin diphosphate (R03503, EC 2.7.6.3). Catalysed by 2-amino-4-hydroxy-6-hydroxymethyldihydropteridine diphosphokinase: folK.
9) From the product of step 7: 6-(Hydroxymethyl)-7,8-dihydropterin => Dihydropteroate. 6-(Hydroxymethyl)-7,8-dihydropterin + 4-Aminobenzoate <=> Dihydropteroate + H2O (R03066, EC 2.5.1.15). Catalysed by dihydropteroate synthase: folP (GFH31_09755).
10) From the product of step 8: 6-Hydroxymethyl-7,8-dihydropterin diphosphate => Dihydropteroate. 6-Hydroxymethyl-7,8-dihydropterin diphosphate + 4-Aminobenzoate <=> Diphosphate + Dihydropteroate (R03067, EC 2.5.1.15). Catalysed by dihydropteroate synthase: folP.
11) Dihydropteroate => Dihydrofolate. ATP + Dihydropteroate + L-Glutamate <=> ADP + Orthophosphate + Dihydrofolate (R02237, EC 6.3.2.12, 6.3.2.17). Catalysed by dihydrofolate synthase / folylpolyglutamate synthase: GFH31_12545.
12) Dihydrofolate <=> Tetrahydrofolate. Tetrahydrofolate + NAD+ <=> Dihydrofolate + NADH + H+ (R00936, EC 1.5.1.3). Catalysed by dihydrofolate reductase: GFH31_07280. Alternatively: Tetrahydrofolate + NADP+ <=> Dihydrofolate + NADPH + H+ (R00939, EC 1.5.1.3). Catalysed by dihydrofolate reductase: GFH31_07280.

## Reaction sequence 2
1) L-Glutamine => Carbamoyl phosphate. 2 ATP + L-Glutamine + HCO3- + H2O <=> 2 ADP + Orthophosphate + L-Glutamate + Carbamoyl phosphate (R00575, EC 6.3.5.5). Catalysed by carbamoyl-phosphate synthase large subunit: carB (GFH31_04875), carB (GFH31_10345); carbamoyl-phosphate synthase small subunit: carA (GFH31_10350).
2) Carbamoyl phosphate => N-Carbamoyl-L-aspartate. Carbamoyl phosphate + L-Aspartate <=> Orthophosphate + N-Carbamoyl-L-aspartate (R01397, EC 2.1.3.2). Catalysed by aspartate carbamoyltransferase catalytic subunit: pyrB (GFH31_01920); aspartate carbamoyltransferase regulatory subunit: GFH31_01915.
3) N-Carbamoyl-L-aspartate => (S)-Dihydroorotate. (S)-Dihydroorotate + H2O <=> N-Carbamoyl-L-aspartate (R01993, EC 3.5.2.3). Catalysed by dihydroorotase: GFH31_10995.
4) (S)-Dihydroorotate => Orotate. (S)-Dihydroorotate + Quinone <=> Orotate + Hydroquinone (R01868, EC 1.3.5.2). Catalysed by dihydroorotate dehydrogenase: GFH31_04020.
5) Orotate + 5-Phospho-alpha-D-ribose 1-diphosphate => Orotidine 5'-phosphate. Orotidine 5'-phosphate + Diphosphate <=> Orotate + 5-Phospho-alpha-D-ribose 1-diphosphate (R01870, EC 2.4.2.10). Catalysed by orotate phosphoribosyltransferase: GFH31_08985.
6) Orotidine 5'-phosphate => UMP. Orotidine 5'-phosphate <=> UMP + CO2 (R00965, EC 4.1.1.23). Catalysed by orotidine-5'-phosphate decarboxylase: pyrF (GFH31_00375).

## Reaction sequence 3
1) Chorismate => 3-[(1-Carboxyvinyl)oxy]benzoate. Chorismate <=> 3-[(1-Carboxyvinyl)oxy]benzoate + H2O (R10666, EC 4.2.1.151). Catalysed by chorismate dehydratase: GFH31_07145.
2) 3-[(1-Carboxyvinyl)oxy]benzoate => 6-Amino-6-deoxyfutalosine. S-Adenosyl-L-methionine + 3-[(1-Carboxyvinyl)oxy]benzoate + H2O <=> 6-Amino-6-deoxyfutalosine + L-Methionine + HCO3- (R10667, EC 2.5.1.120). Catalysed by aminodeoxyfutalosine synthase: GFH31_09870.
3) 6-Amino-6-deoxyfutalosine => Futalosine. 6-Amino-6-deoxyfutalosine + H2O <=> Futalosine + Ammonia (R10695, EC 3.5.4.40). Catalysed by aminodeoxyfutalosine deaminase: GFH31_08510.
4) Futalosine => Dehypoxanthine futalosine. Futalosine + H2O <=> Dehypoxanthine futalosine + Hypoxanthine (R08587, EC 3.2.2.26). Catalysed by futalosine hydrolase: GFH31_00390.
5) Dehypoxanthine futalosine => Cyclic dehypoxanthine futalosine. Dehypoxanthine futalosine + S-Adenosyl-L-methionine <=> Cyclic dehypoxanthine futalosine + 5'-Deoxyadenosine + L-Methionine (R08588, EC 1.21.98.1). Catalysed by cyclic dehypoxanthinyl futalosine synthase: mqnC (GFH31_03965).
6) Cyclic dehypoxanthine futalosine => 1,4-Dihydroxy-6-naphthoate. Cyclic dehypoxanthine futalosine <=> 1,4-Dihydroxy-6-naphthoate + Glycerone (R08589, EC 4.1.99.29). Catalysed by 5,8-dihydroxy-2-naphthoate synthase: GFH31_00395.

## Reaction sequence 4
1) L-Aspartate => Iminoaspartate. L-Aspartate + Oxygen <=> Iminoaspartate + Hydrogen peroxide (R00481, EC 1.4.3.16). Catalysed by L-aspartate oxidase: nadB (GFH31_11995).
2) Iminoaspartate => Quinolinate. Quinolinate + 2 H2O + Orthophosphate <=> Iminoaspartate + Glycerone phosphate (R04292, EC 2.5.1.72). Catalysed by quinolinate synthase: nadA (GFH31_07815).
3) Quinolinate => Nicotinate D-ribonucleotide. Nicotinate D-ribonucleotide + Diphosphate + CO2 <=> Quinolinate + 5-Phospho-alpha-D-ribose 1-diphosphate (R03348, EC 2.4.2.19). Catalysed by nicotinate-nucleotide pyrophosphorylase (carboxylating): nadC (GFH31_04240).
4) Nicotinate D-ribonucleotide => Deamino-NAD+. ATP + Nicotinate D-ribonucleotide <=> Diphosphate + Deamino-NAD+ (R03005, EC 2.7.7.18). Catalysed by nicotinate-nucleotide adenylyltransferase: nadD (GFH31_02240).
5) Deamino-NAD+ => NAD+. ATP + Deamino-NAD+ + L-Glutamine + H2O <=> AMP + Diphosphate + NAD+ + L-Glutamate (R00257, EC 6.3.5.1). Catalysed by NAD+ synthase (glutamine-hydrolysing): GFH31_00845, GFH31_09035.

## Reaction sequence 5
1) L-Valine <=> 3-Methyl-2-oxobutanoic acid. L-Valine + 2-Oxoglutarate <=> 3-Methyl-2-oxobutanoic acid + L-Glutamate (R01214, EC 2.6.1.42). Catalysed by branched-chain amino acid aminotransferase: GFH31_08245, GFH31_11245.
2) 3-Methyl-2-oxobutanoic acid => 2-Dehydropantoate. 5,10-Methylenetetrahydrofolate + 3-Methyl-2-oxobutanoic acid + H2O <=> Tetrahydrofolate + 2-Dehydropantoate (R01226, EC 2.1.2.11). Catalysed by 3-methyl-2-oxobutanoate hydroxymethyltransferase: panB (GFH31_11905).
3) 2-Dehydropantoate => (R)-Pantoate. (R)-Pantoate + NADP+ <=> 2-Dehydropantoate + NADPH + H+ (R02472, EC 1.1.1.169). Catalysed by 2-dehydropantoate 2-reductase: GFH31_07450.
4) New starting compound: L-Aspartate => beta-Alanine. L-Aspartate <=> beta-Alanine + CO2 (R00489, EC 4.1.1.11). Catalysed by aspartate 1-decarboxylase: GFH31_02175.
5) (R)-Pantoate + beta-Alanine => Pantothenate. ATP + (R)-Pantoate + beta-Alanine <=> AMP + Diphosphate + Pantothenate (R02473, EC 6.3.2.1). Catalysed by pantoate--beta-alanine ligase: GFH31_02170.

## Reaction sequence 6
1) Pantothenate => D-4'-Phosphopantothenate. ATP + Pantothenate <=> ADP + D-4'-Phosphopantothenate (R03018, EC 2.7.1.33). Catalysed by type III pantothenate kinase: GFH31_08610.
2) D-4'-Phosphopantothenate => (R)-4'-Phosphopantothenoyl-L-cysteine. CTP + D-4'-Phosphopantothenate + L-Cysteine <=> CMP + Diphosphate + (R)-4'-Phosphopantothenoyl-L-cysteine (R04231, EC 6.3.2.5). Catalysed by phosphopantothenoylcysteine decarboxylase / phosphopantothenate---cysteine ligase: coaBC (GFH31_12630).
3) (R)-4'-Phosphopantothenoyl-L-cysteine => Pantetheine 4'-phosphate. (R)-4'-Phosphopantothenoyl-L-cysteine <=> Pantetheine 4'-phosphate + CO2 (R03269, EC 4.1.1.36). Catalysed by phosphopantothenoylcysteine decarboxylase / phosphopantothenate---cysteine ligase: coaBC.
4) Pantetheine 4'-phosphate => Dephospho-CoA. ATP + Pantetheine 4'-phosphate <=> Diphosphate + Dephospho-CoA (R03035, EC 2.7.7.3). Catalysed by pantetheine-phosphate adenylyltransferase: coaD (GFH31_05015).
5) Dephospho-CoA => CoA. ATP + Dephospho-CoA <=> ADP + CoA (R00130, EC 2.7.1.24). Catalysed by dephospho-CoA kinase: GFH31_09760.

## Reaction sequence 7
1) Pimeloyl-[acyl-carrier protein] => 8-Amino-7-oxononanoate. Pimeloyl-[acyl-carrier protein] + L-Alanine <=> 8-Amino-7-oxononanoate + Acyl-carrier protein + CO2 (R10124, EC 2.3.1.47). Catalysed by 8-amino-7-oxononanoate synthase: GFH31_00400.
2) New starting compound: Pimeloyl-CoA => 8-Amino-7-oxononanoate. Pimeloyl-CoA + L-Alanine <=> 8-Amino-7-oxononanoate + CoA + CO2 (R03210, EC 2.3.1.47). Catalysed by 8-amino-7-oxononanoate synthase: GFH31_00400.
3) 8-Amino-7-oxononanoate => 7,8-Diaminononanoate. S-Adenosyl-L-methionine + 8-Amino-7-oxononanoate <=> S-Adenosyl-4-methylthio-2-oxobutanoate + 7,8-Diaminononanoate (R03231, EC 2.6.1.62). Catalysed by adenosylmethionine---8-amino-7-oxononanoate aminotransferase: bioA (GFH31_05775).
4) 7,8-Diaminononanoate => Dethiobiotin. ATP + 7,8-Diaminononanoate + CO2 <=> ADP + Orthophosphate + Dethiobiotin (R03182, EC 6.3.3.3). Catalysed by dethiobiotin synthetase: bioD (GFH31_11920).
5) Dethiobiotin => Biotin. Dethiobiotin + Sulfur donor + 2 S-Adenosyl-L-methionine + 2 e- + 2 H+ <=> Biotin + 2 L-Methionine + 2 5'-Deoxyadenosine (R01078, EC 2.8.1.6). Catalysed by biotin synthase: bioB (GFH31_11925).

## Reaction sequence 8
1) Octanoyl-[acp] => [Lipoyl-carrier protein E2]-N6-octanoyl-L-lysine. Octanoyl-[acp] + Lipoyl-carrier protein E2 <=> [Lipoyl-carrier protein E2]-N6-octanoyl-L-lysine + Acyl-carrier protein (R12427, EC 2.3.1.181). Catalysed by lipoyl(octanoyl) transferase: lipB (GFH31_07395).
2) [Lipoyl-carrier protein E2]-N6-octanoyl-L-lysine => Enzyme N6-(dihydrolipoyl)lysine. [Lipoyl-carrier protein E2]-N6-octanoyl-L-lysine + [Fe-S] cluster scaffold protein carrying a [4Fe-4S]2+ cluster + 2 S-Adenosyl-L-methionine + 2 Reduced [2Fe-2S] ferredoxin + 8 H+ <=> Enzyme N6-(dihydrolipoyl)lysine + [Fe-S] cluster scaffold protein + 2 Hydrogen sulfide + 4 Fe2+ + 2 L-Methionine + 2 5'-Deoxyadenosine + 2 Oxidized [2Fe-2S] ferredoxin (R12423, EC 2.8.1.8). Catalysed by lipoyl synthase: lipA (GFH31_07390).
3) From the substrate of step 1: Octanoyl-[acp] => [Glycine cleavage system H]-N6-octanoyl-L-lysine. Octanoyl-[acp] + Glycine cleavage system H <=> [Glycine cleavage system H]-N6-octanoyl-L-lysine + Acyl-carrier protein (R12428, EC 2.3.1.181). Catalysed by lipoyl(octanoyl) transferase: lipB.
4) [Glycine cleavage system H]-N6-octanoyl-L-lysine => Dihydrolipoylprotein. [Glycine cleavage system H]-N6-octanoyl-L-lysine + [Fe-S] cluster scaffold protein carrying a [4Fe-4S]2+ cluster + 2 S-Adenosyl-L-methionine + 2 Reduced [2Fe-2S] ferredoxin + 8 H+ <=> Dihydrolipoylprotein + [Fe-S] cluster scaffold protein + 2 Hydrogen sulfide + 4 Fe2+ + 2 L-Methionine + 2 5'-Deoxyadenosine + 2 Oxidized [2Fe-2S] ferredoxin (R12424, EC 2.8.1.8). Catalysed by lipoyl synthase: lipA.

## Reaction sequence 9 (genes listed for only part of it)
1) Malonyl-[acyl-carrier protein] => Malonyl-[acp] methyl ester. S-Adenosyl-L-methionine + Malonyl-[acyl-carrier protein] <=> S-Adenosyl-L-homocysteine + Malonyl-[acp] methyl ester (R09543, EC 2.1.1.197). Catalysed by malonyl-CoA O-methyltransferase: bioC (GFH31_00410).
2) Malonyl-[acp] methyl ester => 3-Ketoglutaryl-[acp] methyl ester. Malonyl-[acp] methyl ester + Malonyl-[acyl-carrier protein] <=> 3-Ketoglutaryl-[acp] methyl ester + CO2 + Acyl-carrier protein (R10115, EC 2.3.1.179). Catalysed by 3-oxoacyl-[acyl-carrier-protein] synthase II: fabF (GFH31_06610).
3) 3-Ketoglutaryl-[acp] methyl ester => 3-Hydroxyglutaryl-[acp] methyl ester. 3-Ketoglutaryl-[acp] methyl ester + NADPH + H+ <=> 3-Hydroxyglutaryl-[acp] methyl ester + NADP+ (R10116, EC 1.1.1.100). Catalysed by 3-oxoacyl-[acyl-carrier protein] reductase: fabG (GFH31_11440).
4) 3-Hydroxyglutaryl-[acp] methyl ester => Enoylglutaryl-[acp] methyl ester. Reaction R10117. No gene is listed for this step.
5) Enoylglutaryl-[acp] methyl ester => Glutaryl-[acp] methyl ester. Enoylglutaryl-[acp] methyl ester + NADPH + H+ <=> Glutaryl-[acp] methyl ester + NADP+ (R10118, EC 1.3.1.10). Catalysed by enoyl-[acyl-carrier protein] reductase I: GFH31_10455.
6) Glutaryl-[acp] methyl ester => 3-Ketopimeloyl-[acp] methyl ester. Glutaryl-[acp] methyl ester + Malonyl-[acyl-carrier protein] <=> 3-Ketopimeloyl-[acp] methyl ester + CO2 + Acyl-carrier protein (R10119, EC 2.3.1.179). Catalysed by 3-oxoacyl-[acyl-carrier-protein] synthase II: fabF.
7) 3-Ketopimeloyl-[acp] methyl ester => 3-Hydroxypimeloyl-[acp] methyl ester. 3-Ketopimeloyl-[acp] methyl ester + NADPH + H+ <=> 3-Hydroxypimeloyl-[acp] methyl ester + NADP+ (R10120, EC 1.1.1.100). Catalysed by 3-oxoacyl-[acyl-carrier protein] reductase: fabG.
8) 3-Hydroxypimeloyl-[acp] methyl ester => Enoylpimeloyl-[acp] methyl ester. Reaction R10121. No gene is listed for this step.
9) Enoylpimeloyl-[acp] methyl ester => Pimeloyl-[acyl-carrier protein] methyl ester. Enoylpimeloyl-[acp] methyl ester + NADPH + H+ <=> Pimeloyl-[acyl-carrier protein] methyl ester + NADP+ (R10122, EC 1.3.1.10). Catalysed by enoyl-[acyl-carrier protein] reductase I: GFH31_10455.
10) Pimeloyl-[acyl-carrier protein] methyl ester => Pimeloyl-[acyl-carrier protein]. Pimeloyl-[acyl-carrier protein] methyl ester + H2O <=> Pimeloyl-[acyl-carrier protein] + Methanol (R09725, EC 3.1.1.85). Catalysed by pimeloyl-[acyl-carrier protein] methyl ester esterase: GFH31_00405.

## Reaction sequence 10 (genes listed for only part of it)
1) Cob(II)yrinate a,c diamide => Adenosyl cobyrinate a,c diamide. 2 ATP + 2 Cob(II)yrinate a,c diamide + [Reduced NADPH---hemoprotein reductase] <=> 2 Triphosphate + 2 Adenosyl cobyrinate a,c diamide + [Oxidized NADPH---hemoprotein reductase] (R12184, EC 2.5.1.17). Catalysed by cob(I)alamin adenosyltransferase: GFH31_01320; cob(I)alamin adenosyltransferase: cobO (GFH31_05840).
2) Adenosyl cobyrinate a,c diamide => Adenosyl cobyrinate hexaamide. Reaction R05225. No gene is listed for this step.
3) Adenosyl cobyrinate hexaamide => Adenosyl cobinamide. Reaction R07302. No gene is listed for this step.
4) Adenosyl cobinamide => Adenosyl cobinamide phosphate. Adenosyl cobinamide + ATP <=> Adenosyl cobinamide phosphate + ADP (R05221, EC 2.7.1.156). Catalysed by adenosylcobinamide kinase / adenosylcobinamide-phosphate guanylyltransferase: GFH31_03655. Alternatively: Adenosyl cobinamide + GTP <=> Adenosyl cobinamide phosphate + GDP (R06558, EC 2.7.1.156). Catalysed by adenosylcobinamide kinase / adenosylcobinamide-phosphate guanylyltransferase: GFH31_03655.
5) Adenosyl cobinamide phosphate => Adenosine-GDP-cobinamide. Adenosyl cobinamide phosphate + GTP <=> Adenosine-GDP-cobinamide + Diphosphate (R05222, EC 2.7.7.62). Catalysed by adenosylcobinamide kinase / adenosylcobinamide-phosphate guanylyltransferase: GFH31_03655.
6) New starting compound: Dimethylbenzimidazole => N1-(5-Phospho-alpha-D-ribosyl)-5,6-dimethylbenzimidazole. Nicotinate D-ribonucleotide + Dimethylbenzimidazole <=> Nicotinate + N1-(5-Phospho-alpha-D-ribosyl)-5,6-dimethylbenzimidazole + H+ (R04148, EC 2.4.2.21). Catalysed by nicotinate-nucleotide--dimethylbenzimidazole phosphoribosyltransferase: cobT (GFH31_03650).
7) N1-(5-Phospho-alpha-D-ribosyl)-5,6-dimethylbenzimidazole => alpha-Ribazole. N1-(5-Phospho-alpha-D-ribosyl)-5,6-dimethylbenzimidazole + H2O <=> alpha-Ribazole + Orthophosphate (R04594, EC 3.1.3.73). Catalysed by alpha-ribazole phosphatase: GFH31_03640.
8) Adenosine-GDP-cobinamide + alpha-Ribazole => Cobamide coenzyme. Cobamide coenzyme + GMP <=> Adenosine-GDP-cobinamide + alpha-Ribazole (R05223, EC 2.7.8.26). Catalysed by adenosylcobinamide-GDP ribazoletransferase: GFH31_03645.

## Reaction sequence 11 (genes listed for only part of it)
1) GTP => 2,5-Diamino-6-(5-phospho-D-ribosylamino)pyrimidin-4(3H)-one. GTP + 4 H2O <=> Formate + 2,5-Diamino-6-(5-phospho-D-ribosylamino)pyrimidin-4(3H)-one + 2 Orthophosphate (R00425, EC 3.5.4.25). Catalysed by 3,4-dihydroxy 2-butanone 4-phosphate synthase / GTP cyclohydrolase II: GFH31_02275.
2) 2,5-Diamino-6-(5-phospho-D-ribosylamino)pyrimidin-4(3H)-one => 5-Amino-6-(5'-phosphoribosylamino)uracil. Reaction R03459. No gene is listed for this step.
3) 5-Amino-6-(5'-phosphoribosylamino)uracil => 5-Amino-6-(5'-phospho-D-ribitylamino)uracil. Reaction R03458. No gene is listed for this step.
4) 5-Amino-6-(5'-phospho-D-ribitylamino)uracil => 5-Amino-6-(1-D-ribitylamino)uracil. Reaction R07280. No gene is listed for this step.
5) New starting compound: D-Ribulose 5-phosphate => L-3,4-Dihydroxybutan-2-one 4-phosphate. D-Ribulose 5-phosphate <=> L-3,4-Dihydroxybutan-2-one 4-phosphate + Formate (R07281, EC 4.1.99.12). Catalysed by 3,4-dihydroxy 2-butanone 4-phosphate synthase / GTP cyclohydrolase II: GFH31_02275.
6) 5-Amino-6-(1-D-ribitylamino)uracil + L-3,4-Dihydroxybutan-2-one 4-phosphate => 6,7-Dimethyl-8-(D-ribityl)lumazine. 5-Amino-6-(1-D-ribitylamino)uracil + L-3,4-Dihydroxybutan-2-one 4-phosphate <=> 6,7-Dimethyl-8-(D-ribityl)lumazine + 2 H2O + Orthophosphate (R04457, EC 2.5.1.78). Catalysed by 6,7-dimethyl-8-ribityllumazine synthase: GFH31_03980.
7) 6,7-Dimethyl-8-(D-ribityl)lumazine => Riboflavin. 2 6,7-Dimethyl-8-(D-ribityl)lumazine <=> Riboflavin + 5-Amino-6-(1-D-ribitylamino)uracil (R00066, EC 2.5.1.9). Catalysed by riboflavin synthase: GFH31_08900.
8) Riboflavin => FMN. ATP + Riboflavin <=> ADP + FMN (R00549, EC 2.7.1.26). Catalysed by riboflavin kinase / FMN adenylyltransferase: GFH31_12030.
9) FMN => FAD. ATP + FMN <=> Diphosphate + FAD (R00161, EC 2.7.7.2). Catalysed by riboflavin kinase / FMN adenylyltransferase: GFH31_12030.

## Reaction sequence 12 (genes listed for only part of it)
1) Sulfur-carrier protein => Adenylyl-[sulfur-carrier protein]. Reaction R07459. No gene is listed for this step.
2) Adenylyl-[sulfur-carrier protein] => Thiocarboxy-[sulfur-carrier protein]. Reaction R07461. No gene is listed for this step.
3) New starting compound: L-Tyrosine => Iminoglycine. L-Tyrosine + S-Adenosyl-L-methionine + Reduced acceptor <=> Iminoglycine + 4-Cresol + 5'-Deoxyadenosine + L-Methionine + Acceptor (R10246, EC 4.1.99.19). Catalysed by 2-iminoacetate synthase: thiH (GFH31_06530).
4) 1-Deoxy-D-xylulose 5-phosphate + Iminoglycine + Thiocarboxy-[sulfur-carrier protein] => 2-[(2R,5Z)-2-Carboxy-4-methylthiazol-5(2H)-ylidene]ethyl phosphate. 1-Deoxy-D-xylulose 5-phosphate + Iminoglycine + Thiocarboxy-[sulfur-carrier protein] <=> 2-[(2R,5Z)-2-Carboxy-4-methylthiazol-5(2H)-ylidene]ethyl phosphate + Sulfur-carrier protein + 2 H2O (R10247, EC 2.8.1.10). Catalysed by thiazole synthase: GFH31_06525.
5) 2-[(2R,5Z)-2-Carboxy-4-methylthiazol-5(2H)-ylidene]ethyl phosphate => 2-(2-Carboxy-4-methylthiazol-5-yl)ethyl phosphate. Reaction R09977. No gene is listed for this step.
6) New starting compound: Aminoimidazole ribotide => 4-Amino-2-methyl-5-(phosphooxymethyl)pyrimidine. Aminoimidazole ribotide + S-Adenosyl-L-methionine <=> 4-Amino-2-methyl-5-(phosphooxymethyl)pyrimidine + 5'-Deoxyadenosine + L-Methionine + Formate + CO (R03472, EC 4.1.99.17). Catalysed by phosphomethylpyrimidine synthase: thiC (GFH31_07795).
7) 4-Amino-2-methyl-5-(phosphooxymethyl)pyrimidine => 4-Amino-5-hydroxymethyl-2-methylpyrimidine diphosphate. ATP + 4-Amino-2-methyl-5-(phosphooxymethyl)pyrimidine <=> ADP + 4-Amino-5-hydroxymethyl-2-methylpyrimidine diphosphate (R04509, EC 2.7.4.7). Catalysed by hydroxymethylpyrimidine/phosphomethylpyrimidine kinase: thiD (GFH31_00780).
8) 4-Amino-5-hydroxymethyl-2-methylpyrimidine diphosphate + 2-(2-Carboxy-4-methylthiazol-5-yl)ethyl phosphate => Thiamin monophosphate. 4-Amino-5-hydroxymethyl-2-methylpyrimidine diphosphate + 2-(2-Carboxy-4-methylthiazol-5-yl)ethyl phosphate <=> Thiamin monophosphate + Diphosphate + CO2 (R10712, EC 2.5.1.3). Catalysed by thiamine-phosphate pyrophosphorylase: GFH31_06520.
9) Thiamin monophosphate => Thiamin diphosphate. ATP + Thiamin monophosphate <=> ADP + Thiamin diphosphate (R00617, EC 2.7.4.16). Catalysed by thiamine-monophosphate kinase: thiL (GFH31_00775), thiL (GFH31_11405).

## Reaction sequence 13 (genes listed for only part of it)
1) IMP => N6-(1,2-Dicarboxyethyl)-AMP. GTP + IMP + L-Aspartate <=> GDP + Orthophosphate + N6-(1,2-Dicarboxyethyl)-AMP (R01135, EC 6.3.4.4). Catalysed by adenylosuccinate synthase: GFH31_07230.
2) N6-(1,2-Dicarboxyethyl)-AMP => AMP. N6-(1,2-Dicarboxyethyl)-AMP <=> Fumarate + AMP (R01083, EC 4.3.2.2). Catalysed by adenylosuccinate lyase: purB (GFH31_08690).
3) AMP => ADP. ATP + AMP <=> 2 ADP (R00127, EC 2.7.4.3). Catalysed by adenylate kinase: GFH31_11400.
4) ADP => ATP. Reaction R00331. No gene is listed for this step.

## Reaction sequence 14 (genes listed for only part of it)
1) UMP <=> UDP. ATP + UMP <=> ADP + UDP (R00158, EC 2.7.4.22). Catalysed by uridylate kinase: GFH31_09070.
2) UDP <=> UTP. Reaction R00156. No gene is listed for this step.
3) UTP => CTP. ATP + UTP + Ammonia <=> ADP + Orthophosphate + CTP (R00571, EC 6.3.4.2). Catalysed by CTP synthase: GFH31_00710. Alternatively: ATP + UTP + L-Glutamine + H2O <=> ADP + Orthophosphate + CTP + L-Glutamate (R00573, EC 6.3.4.2). Catalysed by CTP synthase: GFH31_00710.
4) CTP <=> CDP. Reaction R00570. No gene is listed for this step.

## Reaction sequence 15 (genes listed for only part of it)
1) Tetrahydrofolate => 5,10-Methylenetetrahydrofolate. 5,10-Methylenetetrahydrofolate + Glycine + H2O <=> Tetrahydrofolate + L-Serine (R00945, EC 2.1.2.1). Catalysed by glycine hydroxymethyltransferase: GFH31_11445.
2) 5,10-Methylenetetrahydrofolate <=> 5,10-Methenyltetrahydrofolate. 5,10-Methylenetetrahydrofolate + NADP+ <=> 5,10-Methenyltetrahydrofolate + NADPH (R01220, EC 1.5.1.5). Catalysed by methylenetetrahydrofolate dehydrogenase (NADP+) / methenyltetrahydrofolate cyclohydrolase: GFH31_04615.
3) 5,10-Methenyltetrahydrofolate <=> 10-Formyltetrahydrofolate. 5,10-Methenyltetrahydrofolate + H2O <=> 10-Formyltetrahydrofolate + H+ (R01655, EC 3.5.4.9). Catalysed by methylenetetrahydrofolate dehydrogenase (NADP+) / methenyltetrahydrofolate cyclohydrolase: GFH31_04615.
4) 10-Formyltetrahydrofolate => Tetrahydrofolate. Reaction R00943. No gene is listed for this step.

## Further reactions
- Isochorismate => 2-Succinyl-5-enolpyruvyl-6-hydroxy-3-cyclohexene-1-carboxylate. Isochorismate + 2-Oxoglutarate <=> 2-Succinyl-5-enolpyruvyl-6-hydroxy-3-cyclohexene-1-carboxylate + CO2 (R08165, EC 2.2.1.9). Catalysed by 2-succinyl-5-enolpyruvyl-6-hydroxy-3-cyclohexene-1-carboxylate synthase: GFH31_02385, GFH31_10020.
- L-Glutamate => L-Glutamyl-tRNA(Glu). tRNA(Glu) + L-Glutamate + ATP <=> L-Glutamyl-tRNA(Glu) + Diphosphate + AMP (R05578, EC 6.1.1.17). Catalysed by glutamyl-tRNA synthetase: GFH31_06050.
- Hydroxymethylbilane => Uroporphyrinogen III. Hydroxymethylbilane <=> Uroporphyrinogen III + H2O (R03165, EC 4.2.1.75). Catalysed by uroporphyrinogen-III synthase: GFH31_07985.
- 1,4-Dihydroxy-2-naphthoate + all-trans-Polyprenyl diphosphate => Demethylmenaquinol. all-trans-Polyprenyl diphosphate + 1,4-Dihydroxy-2-naphthoate <=> Demethylmenaquinol + Diphosphate + CO2 (R10757, EC 2.5.1.74). Catalysed by 1,4-dihydroxy-2-naphthoate polyprenyltransferase: GFH31_02515.
- Demethylmenaquinol => Menaquinol. Demethylmenaquinol + S-Adenosyl-L-methionine <=> Menaquinol + S-Adenosyl-L-homocysteine (R09736, EC 2.1.1.163). Catalysed by demethylmenaquinone methyltransferase / 2-methoxy-6-polyprenyl-1,4-benzoquinol methylase: ubiE (GFH31_07355).
- 4-Hydroxybenzoate + all-trans-Polyprenyl diphosphate => 4-Hydroxy-3-polyprenylbenzoate. all-trans-Polyprenyl diphosphate + 4-Hydroxybenzoate <=> 4-Hydroxy-3-polyprenylbenzoate + Diphosphate (R05000, EC 2.5.1.39). Catalysed by 4-hydroxybenzoate polyprenyltransferase: GFH31_02450.
- 4-Hydroxy-3-polyprenylbenzoate => 2-Polyprenylphenol. 2-Polyprenylphenol + CO2 <=> 4-Hydroxy-3-polyprenylbenzoate (R04985, EC 4.1.1.98). Catalysed by 4-hydroxy-3-polyprenylbenzoate decarboxylase: GFH31_08795; flavin prenyltransferase: GFH31_07740.
- 2-Methoxy-6-all-trans-polyprenyl-1,4-benzoquinol => 5-Methoxy-2-methyl-3-(all-trans-polyprenyl)benzene-1,4-diol. S-Adenosyl-L-methionine + 2-Methoxy-6-all-trans-polyprenyl-1,4-benzoquinol <=> S-Adenosyl-L-homocysteine + 5-Methoxy-2-methyl-3-(all-trans-polyprenyl)benzene-1,4-diol (R09737, EC 2.1.1.201). Catalysed by demethylmenaquinone methyltransferase / 2-methoxy-6-polyprenyl-1,4-benzoquinol methylase: ubiE.
- D-Fructose 6-phosphate => D-Mannose 6-phosphate. D-Mannose 6-phosphate <=> D-Fructose 6-phosphate (R00772, EC 5.3.1.8). Catalysed by mannose-6-phosphate isomerase: GFH31_08330.
- UDP-glucose => UDP-glucuronate. UDP-glucose + H2O + 2 NAD+ <=> UDP-glucuronate + 2 NADH + 2 H+ (R00286, EC 1.1.1.22). Catalysed by UDPglucose 6-dehydrogenase: GFH31_07260.
- L-Gulonate => L-Gulono-1,4-lactone. L-Gulono-1,4-lactone + H2O <=> L-Gulonate (R02933, EC 3.1.1.17). Catalysed by gluconolactonase: GFH31_12050.
- 4-Phospho-D-erythronate <=> 2-Oxo-3-hydroxy-4-phosphobutanoate. 4-Phospho-D-erythronate + NAD+ <=> 2-Oxo-3-hydroxy-4-phosphobutanoate + NADH + H+ (R04210, EC 1.1.1.290). Catalysed by erythronate-4-phosphate dehydrogenase: GFH31_04015.
- 2-Oxo-3-hydroxy-4-phosphobutanoate <=> O-Phospho-4-hydroxy-L-threonine. O-Phospho-4-hydroxy-L-threonine + 2-Oxoglutarate <=> 2-Oxo-3-hydroxy-4-phosphobutanoate + L-Glutamate (R05085, EC 2.6.1.52). Catalysed by phosphoserine aminotransferase: serC (GFH31_02220).
- 3-Amino-2-oxopropyl phosphate => Pyridoxine phosphate. 3-Amino-2-oxopropyl phosphate + 1-Deoxy-D-xylulose 5-phosphate <=> Pyridoxine phosphate + Orthophosphate + 2 H2O (R05838, EC 2.6.99.2). Catalysed by pyridoxine 5-phosphate synthase: GFH31_00670.
- Thiamin monophosphate => Thiamine. Thiamin monophosphate + H2O <=> Thiamine + Orthophosphate (R02135, EC 3.1.3.1). Catalysed by alkaline phosphatase: GFH31_06310.
- 3-Aminopropanal => beta-Alanine. 3-Aminopropanal + NAD+ + H2O <=> beta-Alanine + NADH + H+ (R00904, EC 1.2.1.3). Catalysed by aldehyde dehydrogenase (NAD+): GFH31_04605.
- 8-Amino-7-(carboxyamino)nonanoate => Dethiobiotin. 8-Amino-7-(carboxyamino)nonanoate + ATP <=> Dethiobiotin + ADP + Orthophosphate (R12934, EC 6.3.3.3). Catalysed by dethiobiotin synthetase: bioD.
- GTP => 7,8-Dihydroneopterin 3'-triphosphate. GTP + H2O <=> 7,8-Dihydroneopterin 3'-triphosphate + Formate (R00424, EC 3.5.4.16). Catalysed by GTP cyclohydrolase IA: folE.
- 7,8-Dihydroneopterin 3'-triphosphate => 6-Pyruvoyltetrahydropterin. 7,8-Dihydroneopterin 3'-triphosphate <=> 6-Pyruvoyltetrahydropterin + Triphosphate (R04286, EC 4.2.3.12). Catalysed by 6-pyruvoyltetrahydropterin/6-carboxytetrahydropterin synthase: GFH31_08840.
- 4-Methyl-5-(2-phosphooxyethyl)thiazole + 4-Amino-5-hydroxymethyl-2-methylpyrimidine diphosphate => Thiamin monophosphate. 4-Amino-5-hydroxymethyl-2-methylpyrimidine diphosphate + 4-Methyl-5-(2-phosphooxyethyl)thiazole <=> Diphosphate + Thiamin monophosphate (R03223, EC 2.5.1.3). Catalysed by thiamine-phosphate pyrophosphorylase: GFH31_06520.
- NAD+ => NADP+. ATP + NAD+ <=> ADP + NADP+ (R00104, EC 2.7.1.23). Catalysed by NAD+ kinase: GFH31_00675.
- Dihydrofolate <=> Folate. Dihydrofolate + NAD+ <=> Folate + NADH + H+ (R02235, EC 1.5.1.3). Catalysed by dihydrofolate reductase: GFH31_07280.
- Folate => Tetrahydrofolate. Tetrahydrofolate + 2 NAD+ <=> Folate + 2 NADH + 2 H+ (R00937, EC 1.5.1.3). Catalysed by dihydrofolate reductase: GFH31_07280.
- Tetrahydrofolate <=> THF-L-glutamate. ATP + Tetrahydrofolate + L-Glutamate <=> ADP + Orthophosphate + THF-L-glutamate (R00942, EC 6.3.2.17). Catalysed by dihydrofolate synthase / folylpolyglutamate synthase: GFH31_12545.
- Folate => Tetrahydrofolate. Tetrahydrofolate + 2 NADP+ <=> Folate + 2 NADPH + 2 H+ (R00940, EC 1.5.1.3). Catalysed by dihydrofolate reductase: GFH31_07280.
- Dihydrofolate <=> Folate. Dihydrofolate + NADP+ <=> Folate + NADPH + H+ (R02236, EC 1.5.1.3). Catalysed by dihydrofolate reductase: GFH31_07280.
- 4-Amino-5-hydroxymethyl-2-methylpyrimidine => 4-Amino-2-methyl-5-(phosphooxymethyl)pyrimidine. ATP + 4-Amino-5-hydroxymethyl-2-methylpyrimidine <=> ADP + 4-Amino-2-methyl-5-(phosphooxymethyl)pyrimidine (R03471, EC 2.7.1.49). Catalysed by hydroxymethylpyrimidine/phosphomethylpyrimidine kinase: thiD.
- Enzyme N6-(dihydrolipoyl)lysine <=> Enzyme N6-(lipoyl)lysine. Enzyme N6-(dihydrolipoyl)lysine + NAD+ <=> Enzyme N6-(lipoyl)lysine + NADH + H+ (R07618, EC 1.8.1.4). Catalysed by dihydrolipoyl dehydrogenase: lpdA (GFH31_11510).
- L-Methionine => S-Adenosyl-L-methionine. Orthophosphate + Diphosphate + S-Adenosyl-L-methionine <=> ATP + L-Methionine + H2O (R00177, EC 2.5.1.6). Catalysed by S-adenosylmethionine synthetase: GFH31_08270.
- Cob(I)alamin => Cobamide coenzyme. ATP + Cob(I)alamin <=> Triphosphate + Cobamide coenzyme (R01492, EC 2.5.1.17). Catalysed by cob(I)alamin adenosyltransferase: GFH31_01320; cob(I)alamin adenosyltransferase: cobO.
- Octanoic acid => [Lipoyl-carrier protein E2]-N6-octanoyl-L-lysine. ATP + Octanoic acid + Lipoyl-carrier protein E2 <=> [Lipoyl-carrier protein E2]-N6-octanoyl-L-lysine + AMP + Diphosphate (R12429, EC 6.3.1.20). Catalysed by lipoate---protein ligase: GFH31_11480.
- 7,8-Dihydrobiopterin => Tetrahydrobiopterin. Tetrahydrobiopterin + NADP+ <=> 7,8-Dihydrobiopterin + NADPH + H+ (R11765, EC 1.5.1.3). Catalysed by dihydrofolate reductase: GFH31_07280.
- THF-polyglutamate <=> THF-polyglutamate. ATP + THF-polyglutamate(n) + L-Glutamate <=> ADP + Orthophosphate + THF-polyglutamate(n+1) (R04241, EC 6.3.2.17). Catalysed by dihydrofolate synthase / folylpolyglutamate synthase: GFH31_12545.

Name of this pathway: Biosynthesis of cofactors - Alistipes sp. dk3624
KEGG pathway ald01240
Class: Pathway map

## Modules complete in this genome
- Tetrahydrofolate biosynthesis, GTP => THF (M00126)
- De novo pyrimidine biosynthesis, glutamine (+ PRPP) => UMP (M00051)
- NAD biosynthesis, aspartate => quinolinate => NAD (M00115)
- Pantothenate biosynthesis, valine/L-aspartate => pantothenate (M00119)
- Coenzyme A biosynthesis, pantothenate => CoA (M00120)
- Biotin biosynthesis, pimeloyl-ACP/CoA => biotin (M00123)
- Lipoic acid biosynthesis, plants and bacteria, octanoyl-ACP => dihydrolipoyl-E2/H (M00881)
- Menaquinone biosynthesis, futalosine pathway (M00930)
